Pathway: Biosynthesis of nucleotide sugars - Colwellia sp. MT41
KEGG pathway com01250
Organism: Colwellia sp. MT41 (Prokaryotes > Bacteria > other Gammaproteobacteria > Colwellia)
Projected from a reference pathway through KEGG orthologs, so not all of it need apply to this organism.
Class: Pathway map

[UDP-MurNAc biosynthesis, Fru-6P => UDP-MurNAc (module M00995, complete in this genome)]
Step 1: D-Fructose 6-phosphate => D-Glucosamine 6-phosphate. L-Glutamine + D-Fructose 6-phosphate <=> L-Glutamate + D-Glucosamine 6-phosphate (R00768, EC 2.6.1.16). Catalysed by glutamine---fructose-6-phosphate transaminase (isomerizing): CMT41_06470, CMT41_17820.
Step 2: D-Glucosamine 6-phosphate => alpha-D-Glucosamine 1-phosphate. alpha-D-Glucosamine 1-phosphate <=> D-Glucosamine 6-phosphate (R02060, EC 5.4.2.10). Catalysed by phosphoglucosamine mutase: glmM (CMT41_11725).
Step 3: alpha-D-Glucosamine 1-phosphate => N-Acetyl-alpha-D-glucosamine 1-phosphate. Acetyl-CoA + alpha-D-Glucosamine 1-phosphate <=> CoA + N-Acetyl-alpha-D-glucosamine 1-phosphate (R05332, EC 2.3.1.157). Catalysed by bifunctional UDP-N-acetylglucosamine pyrophosphorylase / glucosamine-1-phosphate N-acetyltransferase: glmU (CMT41_17830).
Step 4: N-Acetyl-alpha-D-glucosamine 1-phosphate => UDP-N-acetyl-alpha-D-glucosamine. UTP + N-Acetyl-alpha-D-glucosamine 1-phosphate <=> Diphosphate + UDP-N-acetyl-alpha-D-glucosamine (R00416, EC 2.7.7.23). Catalysed by bifunctional UDP-N-acetylglucosamine pyrophosphorylase / glucosamine-1-phosphate N-acetyltransferase: glmU.
Step 5: UDP-N-acetyl-alpha-D-glucosamine => UDP-N-acetyl-3-(1-carboxyvinyl)-D-glucosamine. Phosphoenolpyruvate + UDP-N-acetyl-alpha-D-glucosamine <=> UDP-N-acetyl-3-(1-carboxyvinyl)-D-glucosamine + Orthophosphate (R00660, EC 2.5.1.7). Catalysed by UDP-N-acetylglucosamine 1-carboxyvinyltransferase: CMT41_15840.
Step 6: UDP-N-acetyl-3-(1-carboxyvinyl)-D-glucosamine => UDP-N-acetylmuramate. UDP-N-acetylmuramate + NAD+ <=> UDP-N-acetyl-3-(1-carboxyvinyl)-D-glucosamine + NADH + H+ (R03191, EC 1.3.1.98). Catalysed by UDP-N-acetylmuramate dehydrogenase: CMT41_16845. Alternatively: UDP-N-acetylmuramate + NADP+ <=> UDP-N-acetyl-3-(1-carboxyvinyl)-D-glucosamine + NADPH + H+ (R03192, EC 1.3.1.98). Catalysed by UDP-N-acetylmuramate dehydrogenase: CMT41_16845.

[CMP-KDO biosynthesis, ribulose-5P => CMP-KDO (module M00063, complete in this genome)]
Step 1: D-Ribulose 5-phosphate => D-Arabinose 5-phosphate. D-Arabinose 5-phosphate <=> D-Ribulose 5-phosphate (R01530, EC 5.3.1.13). Catalysed by arabinose-5-phosphate isomerase: CMT41_15880.
Step 2: D-Arabinose 5-phosphate => 3-Deoxy-D-manno-octulosonate 8-phosphate. 3-Deoxy-D-manno-octulosonate 8-phosphate + Orthophosphate <=> Phosphoenolpyruvate + D-Arabinose 5-phosphate + H2O (R03254, EC 2.5.1.55). Catalysed by 2-dehydro-3-deoxyphosphooctonate aldolase (KDO 8-P synthase): CMT41_12085.
Step 3: 3-Deoxy-D-manno-octulosonate 8-phosphate => 3-Deoxy-D-manno-octulosonate. 3-Deoxy-D-manno-octulosonate 8-phosphate + H2O <=> 3-Deoxy-D-manno-octulosonate + Orthophosphate (R03350, EC 3.1.3.45). Catalysed by 3-deoxy-D-manno-octulosonate 8-phosphate phosphatase (KDO 8-P phosphatase): CMT41_15885.
Step 4: 3-Deoxy-D-manno-octulosonate => CMP-3-deoxy-D-manno-octulosonate. CTP + 3-Deoxy-D-manno-octulosonate <=> Diphosphate + CMP-3-deoxy-D-manno-octulosonate (R03351, EC 2.7.7.38). Catalysed by 3-deoxy-manno-octulosonate cytidylyltransferase (CMP-KDO synthetase): CMT41_10510.

[UDP-GalNAcA biosynthesis, UDP-GlcNAc => UDP-GalNAcA (module M01036, complete in this genome)]
Step 1: UDP-N-acetyl-alpha-D-glucosamine => UDP-N-acetyl-2-amino-2-deoxy-D-glucuronate. UDP-N-acetyl-alpha-D-glucosamine + 2 NAD+ + H2O <=> UDP-N-acetyl-2-amino-2-deoxy-D-glucuronate + 2 NADH + 2 H+ (R00421, EC 1.1.1.136). Catalysed by UDP-N-acetyl-D-glucosamine/UDP-N-acetyl-D-galactosamine dehydrogenase: CMT41_12580.
Step 2: UDP-N-acetyl-2-amino-2-deoxy-D-glucuronate <=> UDP-N-acetyl-D-galactosaminuronic acid (R08706, EC 5.1.3.45). Catalysed by UDP-N-acetylglucosamine/UDP-N-acetyl-alpha-D-glucosaminouronate 4-epimerase: CMT41_12575.
Step 3: From the substrate of step 1: UDP-N-acetyl-alpha-D-glucosamine <=> UDP-N-acetyl-D-galactosamine (R00418, EC 5.1.3.7). Catalysed by UDP-N-acetylglucosamine/UDP-N-acetyl-alpha-D-glucosaminouronate 4-epimerase: CMT41_12575.
Step 4: UDP-N-acetyl-D-galactosamine => UDP-N-acetyl-D-galactosaminuronic acid. UDP-N-acetyl-D-galactosamine + 2 NAD+ + H2O <=> UDP-N-acetyl-D-galactosaminuronic acid + 2 NADH + 2 H+ (R06894, EC 1.1.1.-). Catalysed by UDP-N-acetyl-D-glucosamine/UDP-N-acetyl-D-galactosamine dehydrogenase: CMT41_12580.

[UDP-Glc biosynthesis, Glc => UDP-Glc (module M00549, complete in this genome)]
Step 1: alpha-D-Glucose => alpha-D-Glucose 6-phosphate. ATP + alpha-D-Glucose <=> ADP + alpha-D-Glucose 6-phosphate (R01786, EC 2.7.1.2). Catalysed by glucokinase: CMT41_03640, CMT41_12930.
Step 2: alpha-D-Glucose 6-phosphate => D-Glucose 1-phosphate. D-Glucose 1-phosphate <=> alpha-D-Glucose 6-phosphate (R00959, EC 5.4.2.2). Catalysed by phosphoglucomutase: CMT41_06080.
Step 3: D-Glucose 1-phosphate => UDP-glucose. UTP + D-Glucose 1-phosphate <=> Diphosphate + UDP-glucose (R00289, EC 2.7.7.9). Catalysed by UTP--glucose-1-phosphate uridylyltransferase: CMT41_02280, CMT41_10595.

[UDP-QuiNAc biosynthesis, UDP-GlcNAc => UDP-QuiNAc (module M01009, complete in this genome)]
Step 1: UDP-N-acetyl-alpha-D-glucosamine => UDP-2-acetamido-4-dehydro-2,6-dideoxyglucose. UDP-N-acetyl-alpha-D-glucosamine <=> UDP-2-acetamido-4-dehydro-2,6-dideoxyglucose + H2O (R10266, EC 4.2.1.135). Catalysed by UDP-N-acetylglucosamine 4,6-dehydratase: CMT41_02290.
Step 2: UDP-2-acetamido-4-dehydro-2,6-dideoxyglucose => UDP-2-acetamido-2,6-dideoxy-alpha-D-glucose. UDP-2-acetamido-4-dehydro-2,6-dideoxyglucose + NADPH + H+ <=> UDP-2-acetamido-2,6-dideoxy-alpha-D-glucose + NADP+ (R12556, EC 1.1.1.426). Catalysed by UDP-N-acetyl-alpha-D-quinovosamine dehydrogenase: CMT41_02260. Alternatively: UDP-2-acetamido-4-dehydro-2,6-dideoxyglucose + NADH + H+ <=> UDP-2-acetamido-2,6-dideoxy-alpha-D-glucose + NAD+ (R12760, EC 1.1.1.426). Catalysed by UDP-N-acetyl-alpha-D-quinovosamine dehydrogenase: CMT41_02260.

[GDP-Man biosynthesis, Fru-6P => GDP-Man (module M01000, complete in this genome)]
Step 1: D-Fructose 6-phosphate <=> D-Mannose 6-phosphate. D-Mannose 6-phosphate <=> D-Fructose 6-phosphate (R00772, EC 5.3.1.8). Catalysed by mannose-1-phosphate guanylyltransferase / mannose-6-phosphate isomerase: cpsB (CMT41_18075).
Step 2: D-Mannose 6-phosphate <=> D-Mannose 1-phosphate (R01818, EC 5.4.2.8). Catalysed by phosphomannomutase: CMT41_01375.
Step 3: D-Mannose 1-phosphate => GDP-mannose. GTP + D-Mannose 1-phosphate <=> Diphosphate + GDP-mannose (R00885, EC 2.7.7.13). Catalysed by mannose-1-phosphate guanylyltransferase / mannose-6-phosphate isomerase: cpsB.

[UDP-Gal biosynthesis, Gal => UDP-Gal (module M00554, complete in this genome)]
Step 1: alpha-D-Galactose => alpha-D-Galactose 1-phosphate. ATP + alpha-D-Galactose <=> ADP + alpha-D-Galactose 1-phosphate (R01092, EC 2.7.1.6). Catalysed by galactokinase: CMT41_09460.
Step 2: alpha-D-Galactose 1-phosphate => UDP-alpha-D-galactose. UDP-glucose + alpha-D-Galactose 1-phosphate <=> D-Glucose 1-phosphate + UDP-alpha-D-galactose (R00955, EC 2.7.7.12). Catalysed by UDPglucose--hexose-1-phosphate uridylyltransferase: CMT41_09465.

[UDP-GlcA/GalA biosynthesis, UDP-Glc => UDP-GlcA => UDP-GalA (module M00999, complete in this genome)]
Step 1: UDP-glucose => UDP-glucuronate. UDP-glucose + H2O + 2 NAD+ <=> UDP-glucuronate + 2 NADH + 2 H+ (R00286, EC 1.1.1.22). Catalysed by UDPglucose 6-dehydrogenase: CMT41_02270.
Step 2: UDP-glucuronate <=> UDP-D-galacturonate (R01385, EC 5.1.3.6). Catalysed by UDP-glucuronate 4-epimerase: CMT41_02275.

[UDP-ManNAcA biosynthesis, UDP-GlcNAc => UDP-ManNAcA (module M01014, complete in this genome)]
Step 1: UDP-N-acetyl-alpha-D-glucosamine <=> UDP-N-acetyl-D-mannosamine (R00420, EC 5.1.3.14). Catalysed by UDP-N-acetylglucosamine 2-epimerase (non-hydrolysing): CMT41_01400, CMT41_10700, CMT41_14460.
Step 2: UDP-N-acetyl-D-mannosamine => UDP-N-acetyl-D-mannosaminouronate. UDP-N-acetyl-D-mannosamine + 2 NAD+ + H2O <=> UDP-N-acetyl-D-mannosaminouronate + 2 NADH + 2 H+ (R03317, EC 1.1.1.336). Catalysed by UDP-N-acetyl-D-mannosaminuronic acid dehydrogenase: CMT41_10695.

[dTDP-D-Fuc4NAc biosynthesis, Glc-1P => dTDP-D-Fuc4NAc (module M01025, partly present)]
Step 1: D-Glucose 1-phosphate => dTDP-glucose. dTTP + D-Glucose 1-phosphate <=> Diphosphate + dTDP-glucose (R02328, EC 2.7.7.24). Catalysed by glucose-1-phosphate thymidylyltransferase: CMT41_10685.
Step 2: dTDP-glucose => dTDP-4-oxo-6-deoxy-D-glucose. dTDP-glucose <=> dTDP-4-oxo-6-deoxy-D-glucose + H2O (R06513, EC 4.2.1.46). Catalysed by dTDP-glucose 4,6-dehydratase: CMT41_10690.
Step 3: dTDP-4-oxo-6-deoxy-D-glucose => dTDP-4-amino-4,6-dideoxy-D-galactose. dTDP-4-amino-4,6-dideoxy-D-galactose + 2-Oxoglutarate <=> dTDP-4-oxo-6-deoxy-D-glucose + L-Glutamate (R04438, EC 2.6.1.59). Catalysed by dTDP-4-amino-4,6-dideoxygalactose transaminase: CMT41_10635.
Step 4: dTDP-4-amino-4,6-dideoxy-D-galactose => dTDP-4-acetamido-4,6-dideoxy-alpha-D-galactose. Reaction R10142. No gene is listed for this step.

[Further reactions]
- Sedoheptulose 7-phosphate <=> D-glycero-beta-D-manno-Heptose 7-phosphate (R05645, EC 5.3.1.28). Catalysed by D-sedoheptulose 7-phosphate isomerase: CMT41_15400.
- Sedoheptulose 7-phosphate <=> D-glycero-alpha-D-manno-Heptose 7-phosphate (R09769, EC 5.3.1.28). Catalysed by D-sedoheptulose 7-phosphate isomerase: CMT41_15400.
- 1,6-Anhydro-N-acetyl-beta-muramate => N-Acetylmuramic acid 6-phosphate. ATP + 1,6-Anhydro-N-acetyl-beta-muramate + H2O <=> ADP + N-Acetylmuramic acid 6-phosphate (R12755, EC 2.7.1.170). Catalysed by anhydro-N-acetylmuramic acid kinase: CMT41_16770.
- UDP-glucose <=> UDP-alpha-D-galactose (R00291, EC 5.1.3.2). Catalysed by UDP-glucose 4-epimerase: CMT41_09450, CMT41_10415.
- alpha-D-Glucose 6-phosphate <=> D-Fructose 6-phosphate (R13199, EC 5.3.1.9). Catalysed by glucose-6-phosphate isomerase: CMT41_02285, pgi (CMT41_03895).

[Modules complete in this genome]
- CMP-KDO biosynthesis, ribulose-5P => CMP-KDO (M00063)
- UDP-Glc biosynthesis, Glc => UDP-Glc (M00549)
- UDP-Gal biosynthesis, Gal => UDP-Gal (M00554)
- UDP-GlcNAc biosynthesis, prokaryotes, Fru-6P => UDP-GlcNAc (M00909)
- UDP-MurNAc biosynthesis, Fru-6P => UDP-MurNAc (M00995)
- UDP-GalNAcA biosynthesis, UDP-GlcNAc => UDP-GalNAcA (M01036)
- UDP-GlcA/GalA biosynthesis, UDP-Glc => UDP-GlcA => UDP-GalA (M00999)
- UDP-QuiNAc biosynthesis, UDP-GlcNAc => UDP-QuiNAc (M01009)
- UDP-ManNAcA biosynthesis, UDP-GlcNAc => UDP-ManNAcA (M01014)
- GDP-Man biosynthesis, Fru-6P => GDP-Man (M01000)
